One subsystem of filtered-Reactions.tbl (DriesClose/Validation-PaRMMoSaHN), a genome-scale metabolic model of an organism or community that the file does not name: 4 reactions and 5 genes.

1. Maltose alpha-D-glucosylmutase, EC 5.4.99.16
   Maltose <=> TRHL  (cytosol)
   Genes: EABAIN_07690 or EABAIN_09050 or EABAIN_09055 or EABAIN_09065

2. Maltose alpha-D-glucosylmutase, EC 5.4.99.16
   beta-Maltose <=> TRHL  (cytosol)
   Genes: EABAIN_07690 or EABAIN_09050 or EABAIN_09055 or EABAIN_09065

3. 1,4-alpha-glucan branching enzyme (glycogen -> bglycogen), EC 2.4.1.18
   branching glycogen => Glycogen  (cytosol)
   Genes: EABAIN_00615

4. 1,4-alpha-glucan branching enzyme, EC 2.4.1.18
   Amylose <=> Glycogen  (cytosol)
   Genes: EABAIN_00615

Subsystem: glycogen biosynthesis III (from alpha-maltose 1-phosphate)